A KEGG organism pathway
Organism: Methanosarcina sp. Kolksee (Prokaryotes > Archaea > Methanobacteriota > Methanosarcina)
Derived from the reference map by orthology, which does not show that the pathway is active here.

## Genes
- MSKOL_0052: DNA primase [K02316; EC 2.7.7.101]
- MSKOL_1833: hypothetical protein [K02316; EC 2.7.7.101]
- MSKOL_2240: Ribonuclease HII [K03470; EC 3.1.26.4]
- MSKOL_0450: Archaeal DNA polymerase I [K02319; EC 2.7.7.7]
- MSKOL_0073: Archaeal DNA polymerase II small subunit [K02323; EC 2.7.7.7]
- MSKOL_3380: Archaeal DNA polymerase II large subunit [K02322; EC 2.7.7.7]
- MSKOL_2759: DNA replication helicase protein MCM [K10726; EC 5.6.2.3]
- MSKOL_2737: DNA primase small subunit [K02683; EC 2.7.7.102]
- MSKOL_3358: DNA primase large subunit [K18882]
- MSKOL_0048: Replication factor A (ssDNA-binding protein) [K07466]
- MSKOL_3357: DNA polymerase sliding clamp protein PCNA [K04802]
- MSKOL_2748: Replication factor C small subunit [K04801]
- MSKOL_3330: Replication factor C small subunit [K04801]
- MSKOL_0707: Replication factor C large subunit [K04800]
- MSKOL_3247: Flap structure-specific endonuclease [K04799; EC 3.1.-.-]
- MSKOL_2483: ATP-dependent DNA ligase [K10747; EC 6.5.1.1, 6.5.1.6, 6.5.1.7]

This pathway is DNA replication - Methanosarcina sp. Kolksee.
KEGG pathway mek03030
Class: Genetic Information Processing > Replication and repair

A complex network of interacting proteins and enzymes is required for DNA replication. Generally, DNA replication follows a multistep enzymatic pathway. At the DNA replication fork, a DNA helicase (DnaB or MCM complex) precedes the DNA synthetic machinery and unwinds the duplex parental DNA in cooperation with the SSB or RPA. On the leading strand, replication occurs continuously in a 5 to 3 direction, whereas on the lagging strand, DNA replication occurs discontinuously by synthesis and joining of short Okazaki fragments. In prokaryotes, the leading strand replication apparatus consists of a DNA polymerase (pol III core), a sliding clamp (beta), and a clamp loader (gamma delta complex). The DNA primase (DnaG) is needed to form RNA primers. Normally, during replication of the lagging-strand DNA template, an RNA primer is removed either by an RNase H or by the 5 to 3 exonuclease activity of DNA pol I, and the DNA ligase joins the Okazaki fragments. In eukaryotes, three DNA polymerases (alpha, delta, and epsilon) have been identified. DNA primase forms a permanent complex with DNA polymerase alpha. PCNA and RFC function as a clamp and a clamp loader. FEN 1 and RNase H1 remove the RNA from the Okazaki fragments and DNA ligase I joins the DNA.
